Transport, Inner Membrane in Pantoea dispersa
Subsystem of Pantoea.dispersa_11_model (LanCong07/maize), a genome-scale metabolic model of Pantoea dispersa. It holds 8 reactions and 1 gene.
The model file names no subsystems; reactions are grouped by the subsystem or pathway that their identifiers have in BiGG, VMH, KEGG or MetaCyc, so a group may be only a fragment of its pathway.

1. D-alanyl-D-alanine (DalaDala) transport via ABC system (periplasm)
   D-Alanyl-D-alanine [periplasm] + ATP [cytosol] + H2O [cytosol] -> ADP [cytosol] + D-Alanyl-D-alanine [cytosol] + H+ [cytosol] + Phosphate [cytosol]
   MetaNetX MNXR95677

2. CO2 transporter via diffusion (periplasm)
   CO2 [periplasm] <-> CO2 [cytosol]
   Genes: none (spontaneous)
   MetaNetX MNXR96810

3. D-alanine transport in via proton symport (periplasm)
   D-Alanine [periplasm] + H+ [periplasm] -> D-Alanine [cytosol] + H+ [cytosol]
   Rhea 28903, 28904; MetaNetX MNXR97135

4. Formate transport via diffusion (cytoplasm to periplasm)
   Formate [cytosol] -> Formate [periplasm]
   Rhea 29679, 29680; MetaNetX MNXR99620

5. H2O transport via diffusion (periplasm)
   H2O [periplasm] <-> H2O [cytosol]
   Genes: none (spontaneous)
   Rhea 29667, 29668; MetaNetX MNXR98641

6. Indole transport via proton symport, irreversible (periplasm)
   H+ [periplasm] + Indole [periplasm] -> H+ [cytosol] + Indole [cytosol]
   Genes: bin2_fa_10
   Rhea 29227, 29228; MetaNetX MNXR100835

7. R 3 Hydroxy acid transport diffusion C100   periplasm
   3 hydroxydecanoic acid [periplasm] <-> 3 hydroxydecanoic acid [cytosol]

8. R 3 Hydroxy acid transport diffusion C101   periplasm
   3 Hydroxy 4Z decenic acid [periplasm] <-> 3 Hydroxy 4Z decenic acid [cytosol]